Brevinema_sp_NWS_MAG_00002_testmultiplegenomes (TheMEMOLab/SalmonMicrobialGenomeAtlas_SMGA): Fructose and mannose metabolism
Organism: an organism or community that the file does not name
7 reactions and 7 genes.

1. D-Fructose 1-Phosphate D-Glyceraldehyde-3-Phosphate-Lyase, EC 4.1.2.13
   D-Fructose 1-phosphate <=> Dihydroxyacetone phosphate + D-Glyceraldehyde  (cytosol)
   Genes: Brevinema_sp._NWS_MAG_00002__testmultiplegenomes.RAST.CDS.912

2. mannose-1-phosphate guanylyltransferase, EC 2.7.7.13
   GTP + H+ + D-Mannose 1-phosphate => GDP-alpha-D-mannose(2-) + Diphosphate  (cytosol)
   Genes: Brevinema_sp._NWS_MAG_00002__testmultiplegenomes.RAST.CDS.1273

3. GDP-D-Mannose Dehydratase, EC 4.2.1.47
   GDP-alpha-D-mannose(2-) => GDP-4-dehydro-6-deoxy-alpha-D-mannose(2-) + H2O  (cytosol)
   Genes: Brevinema_sp._NWS_MAG_00002__testmultiplegenomes.RAST.CDS.1400

4. GDP-L-Fucose Synthase, EC 1.1.1.271
   GDP-4-dehydro-6-deoxy-alpha-D-mannose(2-) + H+ + NADPH => GDP-L-fucose(2-) + NADP+  (cytosol)
   Genes: Brevinema_sp._NWS_MAG_00002__testmultiplegenomes.RAST.CDS.1153

5. Mannose-1-Phosphate Guanylyltransferase (GDP), EC 2.7.7.22
   GDP + H+ + D-Mannose 1-phosphate => GDP-alpha-D-mannose(2-) + phosphate  (cytosol)
   Genes: Brevinema_sp._NWS_MAG_00002__testmultiplegenomes.RAST.CDS.1273

6. Phosphomannomutase, EC 5.4.2.8
   D-Mannose 1-phosphate <=> D-Mannose 6-phosphate  (cytosol)
   Genes: Brevinema_sp._NWS_MAG_00002__testmultiplegenomes.RAST.CDS.593 or Brevinema_sp._NWS_MAG_00002__testmultiplegenomes.RAST.CDS.391

7. Mannose-6-Phosphate Isomerase, EC 5.3.1.8
   D-Mannose 6-phosphate <=> D-Fructose 6-phosphate  (cytosol)
   Genes: Brevinema_sp._NWS_MAG_00002__testmultiplegenomes.RAST.CDS.729 or Brevinema_sp._NWS_MAG_00002__testmultiplegenomes.RAST.CDS.1273